One subsystem of Pseudomonas aeruginosa PAO1 (ModelSEED/ProjectNotebooks), a genome-scale metabolic model of Pseudomonas aeruginosa PAO1: 13 reactions and 16 genes.
The model file names no subsystems; reactions are grouped by the subsystem or pathway that their identifiers have in BiGG, VMH, KEGG or MetaCyc, so a group may be only a fragment of its pathway.

1. ATP:NAD+ 2'-phosphotransferase, EC 2.7.1.23
   ATP + NAD <=> ADP + NADP  (cytosol)
   Genes: peg_3088

2. NADPH:NAD+ oxidoreductase (B-specific), EC 1.6.1.1, 1.6.1.2, 1.6.1.3
   NAD + NADPH <=> NADP + NADH  (cytosol)
   Genes: peg_2991 or peg_195 or peg_196 or peg_197

3. N-Ribosylnicotinamide:orthophosphate ribosyltransferase, EC 2.4.2.1
   N-Ribosylnicotinamide + Phosphate <=> Nicotinamide + Ribose 1-phosphate  (cytosol)
   Genes: peg_313

4. Nicotinamide amidohydrolase, EC 3.5.1.19, 3.5.1.4
   H2O + Nicotinamide => Niacin + NH3  (cytosol)
   Genes: peg_4915

5. Nicotinate D-ribonucleoside:orthophosphate ribosyltransferase, EC 2.4.2.1
   Phosphate + Nicotinate D-ribonucleoside <=> Niacin + Ribose 1-phosphate  (cytosol)
   Genes: peg_313

6. Nicotinate D-ribonucleotide:pyrophosphate phosphoribosyltransferase, EC 2.4.2.11
   Nicotinate ribonucleotide + PPi <=> Niacin + H+ + PRPP  (cytosol)
   Genes: peg_4376 or peg_4916

7. Nicotinate-nucleotide:pyrophosphate phosphoribosyltransferase, EC 2.4.2.19
   Quinolinate + 2 H+ + PRPP => Nicotinate ribonucleotide + PPi + CO2  (cytosol)
   Genes: peg_4524

8. ATP:nicotinamide-nucleotide adenylyltransferase, EC 2.7.7.1, 2.7.7.18
   ATP + Nicotinate ribonucleotide <=> Deamido-NAD + PPi  (cytosol)
   Genes: peg_4005 or peg_4914

9. Deamino-NAD+:ammonia ligase (AMP-forming), EC 6.3.1.5, 6.3.5.1
   ATP + Deamido-NAD + NH3 => NAD + AMP + PPi  (cytosol)
   Genes: peg_4917

10. L-aspartate oxidase, EC 1.4.3.16
   L-Aspartate + O2 => Iminoaspartate + H2O2 + H+  (cytosol)
   Genes: peg_762

11. quinolinate synthase, EC 2.5.1.72
   Iminoaspartate + Glycerone-phosphate => Quinolinate + 2 H2O + H+ + Phosphate  (cytosol)
   Genes: peg_1005

12. ATP:N-ribosylnicotinamide 5'-phosphotransferase, EC 2.7.1.22
   ATP + N-Ribosylnicotinamide <=> ADP + Nicotinamide ribonucleotide  (cytosol)
   Genes: peg_1957

13. ATP:nicotinamide-nucleotide adenylyltransferase, EC 2.7.7.1, 2.7.7.18
   ATP + Nicotinamide ribonucleotide <=> NAD + PPi  (cytosol)
   Genes: peg_4005 or peg_4914

Subsystem: Nicotinate and nicotinamide metabolism